Inositol phosphate metabolism in Saccharomyces cerevisiae S288C (part 4 of 4)
Subsystem of GECKO model of The Consensus Genome-Scale Metabolic Model of Yeast (SchubertP/DeleteriousGenes), a genome-scale metabolic model of Saccharomyces cerevisiae S288C. It holds 322 reactions and 33 genes.

236. PI 3,5-P2 phosphatase (1-18:1, 2-18:1), cell envelope (iso2), EC 3.1.3.-, 3.1.3.36
   H2O [cell envelope] + 1-phosphatidyl-1D-myo-inositol 3,5-bisphosphate (1-18:1, 2-18:1) [cell envelope] + 1.33182 Polyphosphatidylinositol phosphatase INP53 [cytoplasm] -> 2 H+ [cell envelope] + phosphate [cell envelope] + 1-phosphatidyl-1D-myo-inositol 3-phosphate (1-18:1, 2-18:1) [cell envelope]
   Genes: INP53 [YOR109W]
   Evidence: PMID 22345606

237. PI 3,5-P2 phosphatase (1-16:0, 2-16:1), cytoplasm (iso1), EC 3.1.3.-, 3.1.3.36
   H2O + 1-phosphatidyl-1D-myo-inositol 3,5-bisphosphate (1-16:0, 2-16:1) + 1.74879 Polyphosphatidylinositol phosphatase INP52 -> 2 H+ + phosphate + 1-phosphatidyl-1D-myo-inositol 3-phosphate (1-16:0, 2-16:1)  (cytoplasm)
   Genes: INP52 [YNL106C]
   Evidence: PMID 22345606

238. PI 3-P phosphatase (1-16:0, 2-16:1), cytoplasm (iso1), EC 3.1.3.-, 3.1.3.36, 3.1.3.64
   H2O + 1-phosphatidyl-1D-myo-inositol 3-phosphate (1-16:0, 2-16:1) + 2.06767 Phosphoinositide 3-phosphatase -> 2 H+ + phosphate + 1-phosphatidyl-1D-myo-inositol (1-16:0, 2-16:1)  (cytoplasm)
   Genes: YMR1 [YJR110W]
   Evidence: PMID 22345606

239. PI 3-P phosphatase (1-16:0, 2-16:1), cytoplasm (iso2), EC 3.1.3.-, 3.1.3.36, 3.1.3.64
   H2O + 1-phosphatidyl-1D-myo-inositol 3-phosphate (1-16:0, 2-16:1) + 1.74879 Polyphosphatidylinositol phosphatase INP52 -> 2 H+ + phosphate + 1-phosphatidyl-1D-myo-inositol (1-16:0, 2-16:1)  (cytoplasm)
   Genes: INP52 [YNL106C]
   Evidence: PMID 22345606

240. PI 3-P phosphatase (1-16:0, 2-16:1), cytoplasm (iso3), EC 3.1.3.-, 3.1.3.36, 3.1.3.64
   H2O + 1-phosphatidyl-1D-myo-inositol 3-phosphate (1-16:0, 2-16:1) + 1.33182 Polyphosphatidylinositol phosphatase INP53 -> 2 H+ + phosphate + 1-phosphatidyl-1D-myo-inositol (1-16:0, 2-16:1)  (cytoplasm)
   Genes: INP53 [YOR109W]
   Evidence: PMID 22345606

241. PI 3,5-P2 phosphatase (1-16:0, 2-16:1), cytoplasm (iso2), EC 3.1.3.-, 3.1.3.36
   H2O + 1-phosphatidyl-1D-myo-inositol 3,5-bisphosphate (1-16:0, 2-16:1) + 1.33182 Polyphosphatidylinositol phosphatase INP53 -> 2 H+ + phosphate + 1-phosphatidyl-1D-myo-inositol 3-phosphate (1-16:0, 2-16:1)  (cytoplasm)
   Genes: INP53 [YOR109W]
   Evidence: PMID 22345606

242. PI 3,5-P2 phosphatase (1-16:1, 2-16:1), cytoplasm (iso1), EC 3.1.3.-, 3.1.3.36
   H2O + 1-phosphatidyl-1D-myo-inositol 3,5-bisphosphate (1-16:1, 2-16:1) + 1.74879 Polyphosphatidylinositol phosphatase INP52 -> 2 H+ + phosphate + 1-phosphatidyl-1D-myo-inositol 3-phosphate (1-16:1, 2-16:1)  (cytoplasm)
   Genes: INP52 [YNL106C]
   Evidence: PMID 22345606

243. PI 3-P phosphatase (1-16:1, 2-16:1), cytoplasm (iso1), EC 3.1.3.-, 3.1.3.36, 3.1.3.64
   H2O + 1-phosphatidyl-1D-myo-inositol 3-phosphate (1-16:1, 2-16:1) + 2.06767 Phosphoinositide 3-phosphatase -> 2 H+ + phosphate + 1-phosphatidyl-1D-myo-inositol (1-16:1, 2-16:1)  (cytoplasm)
   Genes: YMR1 [YJR110W]
   Evidence: PMID 22345606

244. PI 3-P phosphatase (1-16:1, 2-16:1), cytoplasm (iso2), EC 3.1.3.-, 3.1.3.36, 3.1.3.64
   H2O + 1-phosphatidyl-1D-myo-inositol 3-phosphate (1-16:1, 2-16:1) + 1.74879 Polyphosphatidylinositol phosphatase INP52 -> 2 H+ + phosphate + 1-phosphatidyl-1D-myo-inositol (1-16:1, 2-16:1)  (cytoplasm)
   Genes: INP52 [YNL106C]
   Evidence: PMID 22345606

245. PI 3-P phosphatase (1-16:1, 2-16:1), cytoplasm (iso3), EC 3.1.3.-, 3.1.3.36, 3.1.3.64
   H2O + 1-phosphatidyl-1D-myo-inositol 3-phosphate (1-16:1, 2-16:1) + 1.33182 Polyphosphatidylinositol phosphatase INP53 -> 2 H+ + phosphate + 1-phosphatidyl-1D-myo-inositol (1-16:1, 2-16:1)  (cytoplasm)
   Genes: INP53 [YOR109W]
   Evidence: PMID 22345606

246. PI 3,5-P2 phosphatase (1-16:1, 2-16:1), cytoplasm (iso2), EC 3.1.3.-, 3.1.3.36
   H2O + 1-phosphatidyl-1D-myo-inositol 3,5-bisphosphate (1-16:1, 2-16:1) + 1.33182 Polyphosphatidylinositol phosphatase INP53 -> 2 H+ + phosphate + 1-phosphatidyl-1D-myo-inositol 3-phosphate (1-16:1, 2-16:1)  (cytoplasm)
   Genes: INP53 [YOR109W]
   Evidence: PMID 22345606

247. PI 3,5-P2 phosphatase (1-18:0, 2-16:1), cytoplasm (iso1), EC 3.1.3.-, 3.1.3.36
   H2O + 1-phosphatidyl-1D-myo-inositol 3,5-bisphosphate (1-18:0, 2-16:1) + 1.74879 Polyphosphatidylinositol phosphatase INP52 -> 2 H+ + phosphate + 1-phosphatidyl-1D-myo-inositol 3-phosphate (1-18:0, 2-16:1)  (cytoplasm)
   Genes: INP52 [YNL106C]
   Evidence: PMID 22345606

248. PI 3-P phosphatase (1-18:0, 2-16:1), cytoplasm (iso1), EC 3.1.3.-, 3.1.3.36, 3.1.3.64
   H2O + 1-phosphatidyl-1D-myo-inositol 3-phosphate (1-18:0, 2-16:1) + 2.06767 Phosphoinositide 3-phosphatase -> 2 H+ + phosphate + 1-phosphatidyl-1D-myo-inositol (1-18:0, 2-16:1)  (cytoplasm)
   Genes: YMR1 [YJR110W]
   Evidence: PMID 22345606

249. PI 3-P phosphatase (1-18:0, 2-16:1), cytoplasm (iso2), EC 3.1.3.-, 3.1.3.36, 3.1.3.64
   H2O + 1-phosphatidyl-1D-myo-inositol 3-phosphate (1-18:0, 2-16:1) + 1.74879 Polyphosphatidylinositol phosphatase INP52 -> 2 H+ + phosphate + 1-phosphatidyl-1D-myo-inositol (1-18:0, 2-16:1)  (cytoplasm)
   Genes: INP52 [YNL106C]
   Evidence: PMID 22345606

250. PI 3-P phosphatase (1-18:0, 2-16:1), cytoplasm (iso3), EC 3.1.3.-, 3.1.3.36, 3.1.3.64
   H2O + 1-phosphatidyl-1D-myo-inositol 3-phosphate (1-18:0, 2-16:1) + 1.33182 Polyphosphatidylinositol phosphatase INP53 -> 2 H+ + phosphate + 1-phosphatidyl-1D-myo-inositol (1-18:0, 2-16:1)  (cytoplasm)
   Genes: INP53 [YOR109W]
   Evidence: PMID 22345606

251. PI 3,5-P2 phosphatase (1-18:0, 2-16:1), cytoplasm (iso2), EC 3.1.3.-, 3.1.3.36
   H2O + 1-phosphatidyl-1D-myo-inositol 3,5-bisphosphate (1-18:0, 2-16:1) + 1.33182 Polyphosphatidylinositol phosphatase INP53 -> 2 H+ + phosphate + 1-phosphatidyl-1D-myo-inositol 3-phosphate (1-18:0, 2-16:1)  (cytoplasm)
   Genes: INP53 [YOR109W]
   Evidence: PMID 22345606

252. PI 3,5-P2 phosphatase (1-18:1, 2-16:1), cytoplasm (iso1), EC 3.1.3.-, 3.1.3.36
   H2O + 1-phosphatidyl-1D-myo-inositol 3,5-bisphosphate (1-18:1, 2-16:1) + 1.74879 Polyphosphatidylinositol phosphatase INP52 -> 2 H+ + phosphate + 1-phosphatidyl-1D-myo-inositol 3-phosphate (1-18:1, 2-16:1)  (cytoplasm)
   Genes: INP52 [YNL106C]
   Evidence: PMID 22345606

253. PI 3-P phosphatase (1-18:1, 2-16:1), cytoplasm (iso1), EC 3.1.3.-, 3.1.3.36, 3.1.3.64
   H2O + 1-phosphatidyl-1D-myo-inositol 3-phosphate (1-18:1, 2-16:1) + 2.06767 Phosphoinositide 3-phosphatase -> 2 H+ + phosphate + 1-phosphatidyl-1D-myo-inositol (1-18:1, 2-16:1)  (cytoplasm)
   Genes: YMR1 [YJR110W]
   Evidence: PMID 22345606

254. PI 3-P phosphatase (1-18:1, 2-16:1), cytoplasm (iso2), EC 3.1.3.-, 3.1.3.36, 3.1.3.64
   H2O + 1-phosphatidyl-1D-myo-inositol 3-phosphate (1-18:1, 2-16:1) + 1.74879 Polyphosphatidylinositol phosphatase INP52 -> 2 H+ + phosphate + 1-phosphatidyl-1D-myo-inositol (1-18:1, 2-16:1)  (cytoplasm)
   Genes: INP52 [YNL106C]
   Evidence: PMID 22345606

255. PI 3-P phosphatase (1-18:1, 2-16:1), cytoplasm (iso3), EC 3.1.3.-, 3.1.3.36, 3.1.3.64
   H2O + 1-phosphatidyl-1D-myo-inositol 3-phosphate (1-18:1, 2-16:1) + 1.33182 Polyphosphatidylinositol phosphatase INP53 -> 2 H+ + phosphate + 1-phosphatidyl-1D-myo-inositol (1-18:1, 2-16:1)  (cytoplasm)
   Genes: INP53 [YOR109W]
   Evidence: PMID 22345606

256. PI 3,5-P2 phosphatase (1-18:1, 2-16:1), cytoplasm (iso2), EC 3.1.3.-, 3.1.3.36
   H2O + 1-phosphatidyl-1D-myo-inositol 3,5-bisphosphate (1-18:1, 2-16:1) + 1.33182 Polyphosphatidylinositol phosphatase INP53 -> 2 H+ + phosphate + 1-phosphatidyl-1D-myo-inositol 3-phosphate (1-18:1, 2-16:1)  (cytoplasm)
   Genes: INP53 [YOR109W]
   Evidence: PMID 22345606

257. PI 3,5-P2 phosphatase (1-16:0, 2-18:1), cytoplasm (iso1), EC 3.1.3.-, 3.1.3.36
   H2O + 1-phosphatidyl-1D-myo-inositol 3,5-bisphosphate (1-16:0, 2-18:1) + 1.74879 Polyphosphatidylinositol phosphatase INP52 -> 2 H+ + phosphate + 1-phosphatidyl-1D-myo-inositol 3-phosphate (1-16:0, 2-18:1)  (cytoplasm)
   Genes: INP52 [YNL106C]
   Evidence: PMID 22345606

258. PI 3-P phosphatase (1-16:0, 2-18:1), cytoplasm (iso1), EC 3.1.3.-, 3.1.3.36, 3.1.3.64
   H2O + 1-phosphatidyl-1D-myo-inositol 3-phosphate (1-16:0, 2-18:1) + 2.06767 Phosphoinositide 3-phosphatase -> 2 H+ + phosphate + 1-phosphatidyl-1D-myo-inositol (1-16:0, 2-18:1)  (cytoplasm)
   Genes: YMR1 [YJR110W]
   Evidence: PMID 22345606

259. PI 3-P phosphatase (1-16:0, 2-18:1), cytoplasm (iso2), EC 3.1.3.-, 3.1.3.36, 3.1.3.64
   H2O + 1-phosphatidyl-1D-myo-inositol 3-phosphate (1-16:0, 2-18:1) + 1.74879 Polyphosphatidylinositol phosphatase INP52 -> 2 H+ + phosphate + 1-phosphatidyl-1D-myo-inositol (1-16:0, 2-18:1)  (cytoplasm)
   Genes: INP52 [YNL106C]
   Evidence: PMID 22345606

260. PI 3-P phosphatase (1-16:0, 2-18:1), cytoplasm (iso3), EC 3.1.3.-, 3.1.3.36, 3.1.3.64
   H2O + 1-phosphatidyl-1D-myo-inositol 3-phosphate (1-16:0, 2-18:1) + 1.33182 Polyphosphatidylinositol phosphatase INP53 -> 2 H+ + phosphate + 1-phosphatidyl-1D-myo-inositol (1-16:0, 2-18:1)  (cytoplasm)
   Genes: INP53 [YOR109W]
   Evidence: PMID 22345606

261. PI 3,5-P2 phosphatase (1-16:0, 2-18:1), cytoplasm (iso2), EC 3.1.3.-, 3.1.3.36
   H2O + 1-phosphatidyl-1D-myo-inositol 3,5-bisphosphate (1-16:0, 2-18:1) + 1.33182 Polyphosphatidylinositol phosphatase INP53 -> 2 H+ + phosphate + 1-phosphatidyl-1D-myo-inositol 3-phosphate (1-16:0, 2-18:1)  (cytoplasm)
   Genes: INP53 [YOR109W]
   Evidence: PMID 22345606

262. PI 3,5-P2 phosphatase (1-16:1, 2-18:1), cytoplasm (iso1), EC 3.1.3.-, 3.1.3.36
   H2O + 1-phosphatidyl-1D-myo-inositol 3,5-bisphosphate (1-16:1, 2-18:1) + 1.74879 Polyphosphatidylinositol phosphatase INP52 -> 2 H+ + phosphate + 1-phosphatidyl-1D-myo-inositol 3-phosphate (1-16:1, 2-18:1)  (cytoplasm)
   Genes: INP52 [YNL106C]
   Evidence: PMID 22345606

263. PI 3-P phosphatase (1-16:1, 2-18:1), cytoplasm (iso1), EC 3.1.3.-, 3.1.3.36, 3.1.3.64
   H2O + 1-phosphatidyl-1D-myo-inositol 3-phosphate (1-16:1, 2-18:1) + 2.06767 Phosphoinositide 3-phosphatase -> 2 H+ + phosphate + 1-phosphatidyl-1D-myo-inositol (1-16:1, 2-18:1)  (cytoplasm)
   Genes: YMR1 [YJR110W]
   Evidence: PMID 22345606

264. PI 3-P phosphatase (1-16:1, 2-18:1), cytoplasm (iso2), EC 3.1.3.-, 3.1.3.36, 3.1.3.64
   H2O + 1-phosphatidyl-1D-myo-inositol 3-phosphate (1-16:1, 2-18:1) + 1.74879 Polyphosphatidylinositol phosphatase INP52 -> 2 H+ + phosphate + 1-phosphatidyl-1D-myo-inositol (1-16:1, 2-18:1)  (cytoplasm)
   Genes: INP52 [YNL106C]
   Evidence: PMID 22345606

265. PI 3-P phosphatase (1-16:1, 2-18:1), cytoplasm (iso3), EC 3.1.3.-, 3.1.3.36, 3.1.3.64
   H2O + 1-phosphatidyl-1D-myo-inositol 3-phosphate (1-16:1, 2-18:1) + 1.33182 Polyphosphatidylinositol phosphatase INP53 -> 2 H+ + phosphate + 1-phosphatidyl-1D-myo-inositol (1-16:1, 2-18:1)  (cytoplasm)
   Genes: INP53 [YOR109W]
   Evidence: PMID 22345606

266. PI 3,5-P2 phosphatase (1-16:1, 2-18:1), cytoplasm (iso2), EC 3.1.3.-, 3.1.3.36
   H2O + 1-phosphatidyl-1D-myo-inositol 3,5-bisphosphate (1-16:1, 2-18:1) + 1.33182 Polyphosphatidylinositol phosphatase INP53 -> 2 H+ + phosphate + 1-phosphatidyl-1D-myo-inositol 3-phosphate (1-16:1, 2-18:1)  (cytoplasm)
   Genes: INP53 [YOR109W]
   Evidence: PMID 22345606

267. PI 3,5-P2 phosphatase (1-18:0, 2-18:1), cytoplasm (iso1), EC 3.1.3.-, 3.1.3.36
   H2O + 1-phosphatidyl-1D-myo-inositol 3,5-bisphosphate (1-18:0, 2-18:1) + 1.74879 Polyphosphatidylinositol phosphatase INP52 -> 2 H+ + phosphate + 1-phosphatidyl-1D-myo-inositol 3-phosphate (1-18:0, 2-18:1)  (cytoplasm)
   Genes: INP52 [YNL106C]
   Evidence: PMID 22345606

268. PI 3-P phosphatase (1-18:0, 2-18:1), cytoplasm (iso1), EC 3.1.3.-, 3.1.3.36, 3.1.3.64
   H2O + 1-phosphatidyl-1D-myo-inositol 3-phosphate (1-18:0, 2-18:1) + 2.06767 Phosphoinositide 3-phosphatase -> 2 H+ + phosphate + 1-phosphatidyl-1D-myo-inositol (1-18:0, 2-18:1)  (cytoplasm)
   Genes: YMR1 [YJR110W]
   Evidence: PMID 22345606

269. PI 3-P phosphatase (1-18:0, 2-18:1), cytoplasm (iso2), EC 3.1.3.-, 3.1.3.36, 3.1.3.64
   H2O + 1-phosphatidyl-1D-myo-inositol 3-phosphate (1-18:0, 2-18:1) + 1.74879 Polyphosphatidylinositol phosphatase INP52 -> 2 H+ + phosphate + 1-phosphatidyl-1D-myo-inositol (1-18:0, 2-18:1)  (cytoplasm)
   Genes: INP52 [YNL106C]
   Evidence: PMID 22345606

270. PI 3-P phosphatase (1-18:0, 2-18:1), cytoplasm (iso3), EC 3.1.3.-, 3.1.3.36, 3.1.3.64
   H2O + 1-phosphatidyl-1D-myo-inositol 3-phosphate (1-18:0, 2-18:1) + 1.33182 Polyphosphatidylinositol phosphatase INP53 -> 2 H+ + phosphate + 1-phosphatidyl-1D-myo-inositol (1-18:0, 2-18:1)  (cytoplasm)
   Genes: INP53 [YOR109W]
   Evidence: PMID 22345606

271. PI 3,5-P2 phosphatase (1-18:0, 2-18:1), cytoplasm (iso2), EC 3.1.3.-, 3.1.3.36
   H2O + 1-phosphatidyl-1D-myo-inositol 3,5-bisphosphate (1-18:0, 2-18:1) + 1.33182 Polyphosphatidylinositol phosphatase INP53 -> 2 H+ + phosphate + 1-phosphatidyl-1D-myo-inositol 3-phosphate (1-18:0, 2-18:1)  (cytoplasm)
   Genes: INP53 [YOR109W]
   Evidence: PMID 22345606

272. PI 3,5-P2 phosphatase (1-18:1, 2-18:1), cytoplasm (iso1), EC 3.1.3.-, 3.1.3.36
   H2O + 1-phosphatidyl-1D-myo-inositol 3,5-bisphosphate (1-18:1, 2-18:1) + 1.74879 Polyphosphatidylinositol phosphatase INP52 -> 2 H+ + phosphate + 1-phosphatidyl-1D-myo-inositol 3-phosphate (1-18:1, 2-18:1)  (cytoplasm)
   Genes: INP52 [YNL106C]
   Evidence: PMID 22345606

273. PI 3-P phosphatase (1-18:1, 2-18:1), cytoplasm (iso1), EC 3.1.3.-, 3.1.3.36, 3.1.3.64
   H2O + 1-phosphatidyl-1D-myo-inositol 3-phosphate (1-18:1, 2-18:1) + 2.06767 Phosphoinositide 3-phosphatase -> 2 H+ + phosphate + 1-phosphatidyl-1D-myo-inositol (1-18:1, 2-18:1)  (cytoplasm)
   Genes: YMR1 [YJR110W]
   Evidence: PMID 22345606

274. PI 3-P phosphatase (1-18:1, 2-18:1), cytoplasm (iso2), EC 3.1.3.-, 3.1.3.36, 3.1.3.64
   H2O + 1-phosphatidyl-1D-myo-inositol 3-phosphate (1-18:1, 2-18:1) + 1.74879 Polyphosphatidylinositol phosphatase INP52 -> 2 H+ + phosphate + 1-phosphatidyl-1D-myo-inositol (1-18:1, 2-18:1)  (cytoplasm)
   Genes: INP52 [YNL106C]
   Evidence: PMID 22345606

275. PI 3-P phosphatase (1-18:1, 2-18:1), cytoplasm (iso3), EC 3.1.3.-, 3.1.3.36, 3.1.3.64
   H2O + 1-phosphatidyl-1D-myo-inositol 3-phosphate (1-18:1, 2-18:1) + 1.33182 Polyphosphatidylinositol phosphatase INP53 -> 2 H+ + phosphate + 1-phosphatidyl-1D-myo-inositol (1-18:1, 2-18:1)  (cytoplasm)
   Genes: INP53 [YOR109W]
   Evidence: PMID 22345606

276. PI 3,5-P2 phosphatase (1-18:1, 2-18:1), cytoplasm (iso2), EC 3.1.3.-, 3.1.3.36
   H2O + 1-phosphatidyl-1D-myo-inositol 3,5-bisphosphate (1-18:1, 2-18:1) + 1.33182 Polyphosphatidylinositol phosphatase INP53 -> 2 H+ + phosphate + 1-phosphatidyl-1D-myo-inositol 3-phosphate (1-18:1, 2-18:1)  (cytoplasm)
   Genes: INP53 [YOR109W]
   Evidence: PMID 22345606

277. PI 4,5-P2 phosphatase (1-16:0, 2-16:1), cytoplasm (iso1), EC 3.1.3.-, 3.1.3.36
   H2O [cytoplasm] + 1-phosphatidyl-1D-myo-inositol 4,5-bisphosphate (1-16:0, 2-16:1) [cytoplasm] + 8.77606 Phosphatidylinositol 4,5-bisphosphate 5-phosphatase INP51 [cell envelope] -> 2 H+ [cytoplasm] + phosphate [cytoplasm] + 1-phosphatidyl-1D-myo-inositol 4-phosphate (1-16:0, 2-16:1) [cytoplasm]
   Genes: INP51 [YIL002C]
   Evidence: PMID 22345606

278. PI 4-P phosphatase (1-16:0, 2-16:1), cytoplasm (iso1), EC 3.1.3.-, 3.1.3.36
   H2O + 1-phosphatidyl-1D-myo-inositol 4-phosphate (1-16:0, 2-16:1) + 1.74879 Polyphosphatidylinositol phosphatase INP52 -> 2 H+ + phosphate + 1-phosphatidyl-1D-myo-inositol (1-16:0, 2-16:1)  (cytoplasm)
   Genes: INP52 [YNL106C]
   Evidence: PMID 22345606

279. PI 4-P phosphatase (1-16:0, 2-16:1), cytoplasm (iso2), EC 3.1.3.-, 3.1.3.36
   H2O + 1-phosphatidyl-1D-myo-inositol 4-phosphate (1-16:0, 2-16:1) + 1.33182 Polyphosphatidylinositol phosphatase INP53 -> 2 H+ + phosphate + 1-phosphatidyl-1D-myo-inositol (1-16:0, 2-16:1)  (cytoplasm)
   Genes: INP53 [YOR109W]
   Evidence: PMID 22345606

280. PI 4,5-P2 phosphatase (1-16:0, 2-16:1), cytoplasm (iso2), EC 3.1.3.-, 3.1.3.36
   H2O + 1-phosphatidyl-1D-myo-inositol 4,5-bisphosphate (1-16:0, 2-16:1) + 1.74879 Polyphosphatidylinositol phosphatase INP52 -> 2 H+ + phosphate + 1-phosphatidyl-1D-myo-inositol 4-phosphate (1-16:0, 2-16:1)  (cytoplasm)
   Genes: INP52 [YNL106C]
   Evidence: PMID 22345606

281. PI 4,5-P2 phosphatase (1-16:0, 2-16:1), cytoplasm (iso3), EC 3.1.3.-, 3.1.3.36
   H2O + 1-phosphatidyl-1D-myo-inositol 4,5-bisphosphate (1-16:0, 2-16:1) + 1.33182 Polyphosphatidylinositol phosphatase INP53 -> 2 H+ + phosphate + 1-phosphatidyl-1D-myo-inositol 4-phosphate (1-16:0, 2-16:1)  (cytoplasm)
   Genes: INP53 [YOR109W]
   Evidence: PMID 22345606

282. PI 4,5-P2 phosphatase (1-16:1, 2-16:1), cytoplasm (iso1), EC 3.1.3.-, 3.1.3.36
   H2O [cytoplasm] + 1-phosphatidyl-1D-myo-inositol 4,5-bisphosphate (1-16:1, 2-16:1) [cytoplasm] + 8.77606 Phosphatidylinositol 4,5-bisphosphate 5-phosphatase INP51 [cell envelope] -> 2 H+ [cytoplasm] + phosphate [cytoplasm] + 1-phosphatidyl-1D-myo-inositol 4-phosphate (1-16:1, 2-16:1) [cytoplasm]
   Genes: INP51 [YIL002C]
   Evidence: PMID 22345606

283. PI 4-P phosphatase (1-16:1, 2-16:1), cytoplasm (iso1), EC 3.1.3.-, 3.1.3.36
   H2O + 1-phosphatidyl-1D-myo-inositol 4-phosphate (1-16:1, 2-16:1) + 1.74879 Polyphosphatidylinositol phosphatase INP52 -> 2 H+ + phosphate + 1-phosphatidyl-1D-myo-inositol (1-16:1, 2-16:1)  (cytoplasm)
   Genes: INP52 [YNL106C]
   Evidence: PMID 22345606

284. PI 4-P phosphatase (1-16:1, 2-16:1), cytoplasm (iso2), EC 3.1.3.-, 3.1.3.36
   H2O + 1-phosphatidyl-1D-myo-inositol 4-phosphate (1-16:1, 2-16:1) + 1.33182 Polyphosphatidylinositol phosphatase INP53 -> 2 H+ + phosphate + 1-phosphatidyl-1D-myo-inositol (1-16:1, 2-16:1)  (cytoplasm)
   Genes: INP53 [YOR109W]
   Evidence: PMID 22345606

285. PI 4,5-P2 phosphatase (1-16:1, 2-16:1), cytoplasm (iso2), EC 3.1.3.-, 3.1.3.36
   H2O + 1-phosphatidyl-1D-myo-inositol 4,5-bisphosphate (1-16:1, 2-16:1) + 1.74879 Polyphosphatidylinositol phosphatase INP52 -> 2 H+ + phosphate + 1-phosphatidyl-1D-myo-inositol 4-phosphate (1-16:1, 2-16:1)  (cytoplasm)
   Genes: INP52 [YNL106C]
   Evidence: PMID 22345606

286. PI 4,5-P2 phosphatase (1-16:1, 2-16:1), cytoplasm (iso3), EC 3.1.3.-, 3.1.3.36
   H2O + 1-phosphatidyl-1D-myo-inositol 4,5-bisphosphate (1-16:1, 2-16:1) + 1.33182 Polyphosphatidylinositol phosphatase INP53 -> 2 H+ + phosphate + 1-phosphatidyl-1D-myo-inositol 4-phosphate (1-16:1, 2-16:1)  (cytoplasm)
   Genes: INP53 [YOR109W]
   Evidence: PMID 22345606

287. PI 4,5-P2 phosphatase (1-18:0, 2-16:1), cytoplasm (iso1), EC 3.1.3.-, 3.1.3.36
   H2O [cytoplasm] + 1-phosphatidyl-1D-myo-inositol 4,5-bisphosphate (1-18:0, 2-16:1) [cytoplasm] + 8.77606 Phosphatidylinositol 4,5-bisphosphate 5-phosphatase INP51 [cell envelope] -> 2 H+ [cytoplasm] + phosphate [cytoplasm] + 1-phosphatidyl-1D-myo-inositol 4-phosphate (1-18:0, 2-16:1) [cytoplasm]
   Genes: INP51 [YIL002C]
   Evidence: PMID 22345606

288. PI 4-P phosphatase (1-18:0, 2-16:1), cytoplasm (iso1), EC 3.1.3.-, 3.1.3.36
   H2O + 1-phosphatidyl-1D-myo-inositol 4-phosphate (1-18:0, 2-16:1) + 1.74879 Polyphosphatidylinositol phosphatase INP52 -> 2 H+ + phosphate + 1-phosphatidyl-1D-myo-inositol (1-18:0, 2-16:1)  (cytoplasm)
   Genes: INP52 [YNL106C]
   Evidence: PMID 22345606

289. PI 4-P phosphatase (1-18:0, 2-16:1), cytoplasm (iso2), EC 3.1.3.-, 3.1.3.36
   H2O + 1-phosphatidyl-1D-myo-inositol 4-phosphate (1-18:0, 2-16:1) + 1.33182 Polyphosphatidylinositol phosphatase INP53 -> 2 H+ + phosphate + 1-phosphatidyl-1D-myo-inositol (1-18:0, 2-16:1)  (cytoplasm)
   Genes: INP53 [YOR109W]
   Evidence: PMID 22345606

290. PI 4,5-P2 phosphatase (1-18:0, 2-16:1), cytoplasm (iso2), EC 3.1.3.-, 3.1.3.36
   H2O + 1-phosphatidyl-1D-myo-inositol 4,5-bisphosphate (1-18:0, 2-16:1) + 1.74879 Polyphosphatidylinositol phosphatase INP52 -> 2 H+ + phosphate + 1-phosphatidyl-1D-myo-inositol 4-phosphate (1-18:0, 2-16:1)  (cytoplasm)
   Genes: INP52 [YNL106C]
   Evidence: PMID 22345606

291. PI 4,5-P2 phosphatase (1-18:0, 2-16:1), cytoplasm (iso3), EC 3.1.3.-, 3.1.3.36
   H2O + 1-phosphatidyl-1D-myo-inositol 4,5-bisphosphate (1-18:0, 2-16:1) + 1.33182 Polyphosphatidylinositol phosphatase INP53 -> 2 H+ + phosphate + 1-phosphatidyl-1D-myo-inositol 4-phosphate (1-18:0, 2-16:1)  (cytoplasm)
   Genes: INP53 [YOR109W]
   Evidence: PMID 22345606

292. PI 4,5-P2 phosphatase (1-18:1, 2-16:1), cytoplasm (iso1), EC 3.1.3.-, 3.1.3.36
   H2O [cytoplasm] + 1-phosphatidyl-1D-myo-inositol 4,5-bisphosphate (1-18:1, 2-16:1) [cytoplasm] + 8.77606 Phosphatidylinositol 4,5-bisphosphate 5-phosphatase INP51 [cell envelope] -> 2 H+ [cytoplasm] + phosphate [cytoplasm] + 1-phosphatidyl-1D-myo-inositol 4-phosphate (1-18:1, 2-16:1) [cytoplasm]
   Genes: INP51 [YIL002C]
   Evidence: PMID 22345606

293. PI 4-P phosphatase (1-18:1, 2-16:1), cytoplasm (iso1), EC 3.1.3.-, 3.1.3.36
   H2O + 1-phosphatidyl-1D-myo-inositol 4-phosphate (1-18:1, 2-16:1) + 1.74879 Polyphosphatidylinositol phosphatase INP52 -> 2 H+ + phosphate + 1-phosphatidyl-1D-myo-inositol (1-18:1, 2-16:1)  (cytoplasm)
   Genes: INP52 [YNL106C]
   Evidence: PMID 22345606

294. PI 4-P phosphatase (1-18:1, 2-16:1), cytoplasm (iso2), EC 3.1.3.-, 3.1.3.36
   H2O + 1-phosphatidyl-1D-myo-inositol 4-phosphate (1-18:1, 2-16:1) + 1.33182 Polyphosphatidylinositol phosphatase INP53 -> 2 H+ + phosphate + 1-phosphatidyl-1D-myo-inositol (1-18:1, 2-16:1)  (cytoplasm)
   Genes: INP53 [YOR109W]
   Evidence: PMID 22345606

295. PI 4,5-P2 phosphatase (1-18:1, 2-16:1), cytoplasm (iso2), EC 3.1.3.-, 3.1.3.36
   H2O + 1-phosphatidyl-1D-myo-inositol 4,5-bisphosphate (1-18:1, 2-16:1) + 1.74879 Polyphosphatidylinositol phosphatase INP52 -> 2 H+ + phosphate + 1-phosphatidyl-1D-myo-inositol 4-phosphate (1-18:1, 2-16:1)  (cytoplasm)
   Genes: INP52 [YNL106C]
   Evidence: PMID 22345606

296. PI 4,5-P2 phosphatase (1-18:1, 2-16:1), cytoplasm (iso3), EC 3.1.3.-, 3.1.3.36
   H2O + 1-phosphatidyl-1D-myo-inositol 4,5-bisphosphate (1-18:1, 2-16:1) + 1.33182 Polyphosphatidylinositol phosphatase INP53 -> 2 H+ + phosphate + 1-phosphatidyl-1D-myo-inositol 4-phosphate (1-18:1, 2-16:1)  (cytoplasm)
   Genes: INP53 [YOR109W]
   Evidence: PMID 22345606

297. PI 4,5-P2 phosphatase (1-16:0, 2-18:1), cytoplasm (iso1), EC 3.1.3.-, 3.1.3.36
   H2O [cytoplasm] + 1-phosphatidyl-1D-myo-inositol 4,5-bisphosphate (1-16:0, 2-18:1) [cytoplasm] + 8.77606 Phosphatidylinositol 4,5-bisphosphate 5-phosphatase INP51 [cell envelope] -> 2 H+ [cytoplasm] + phosphate [cytoplasm] + 1-phosphatidyl-1D-myo-inositol 4-phosphate (1-16:0, 2-18:1) [cytoplasm]
   Genes: INP51 [YIL002C]
   Evidence: PMID 22345606

298. PI 4-P phosphatase (1-16:0, 2-18:1), cytoplasm (iso1), EC 3.1.3.-, 3.1.3.36
   H2O + 1-phosphatidyl-1D-myo-inositol 4-phosphate (1-16:0, 2-18:1) + 1.74879 Polyphosphatidylinositol phosphatase INP52 -> 2 H+ + phosphate + 1-phosphatidyl-1D-myo-inositol (1-16:0, 2-18:1)  (cytoplasm)
   Genes: INP52 [YNL106C]
   Evidence: PMID 22345606

299. PI 4-P phosphatase (1-16:0, 2-18:1), cytoplasm (iso2), EC 3.1.3.-, 3.1.3.36
   H2O + 1-phosphatidyl-1D-myo-inositol 4-phosphate (1-16:0, 2-18:1) + 1.33182 Polyphosphatidylinositol phosphatase INP53 -> 2 H+ + phosphate + 1-phosphatidyl-1D-myo-inositol (1-16:0, 2-18:1)  (cytoplasm)
   Genes: INP53 [YOR109W]
   Evidence: PMID 22345606

300. PI 4,5-P2 phosphatase (1-16:0, 2-18:1), cytoplasm (iso2), EC 3.1.3.-, 3.1.3.36
   H2O + 1-phosphatidyl-1D-myo-inositol 4,5-bisphosphate (1-16:0, 2-18:1) + 1.74879 Polyphosphatidylinositol phosphatase INP52 -> 2 H+ + phosphate + 1-phosphatidyl-1D-myo-inositol 4-phosphate (1-16:0, 2-18:1)  (cytoplasm)
   Genes: INP52 [YNL106C]
   Evidence: PMID 22345606

301. PI 4,5-P2 phosphatase (1-16:0, 2-18:1), cytoplasm (iso3), EC 3.1.3.-, 3.1.3.36
   H2O + 1-phosphatidyl-1D-myo-inositol 4,5-bisphosphate (1-16:0, 2-18:1) + 1.33182 Polyphosphatidylinositol phosphatase INP53 -> 2 H+ + phosphate + 1-phosphatidyl-1D-myo-inositol 4-phosphate (1-16:0, 2-18:1)  (cytoplasm)
   Genes: INP53 [YOR109W]
   Evidence: PMID 22345606

302. PI 4,5-P2 phosphatase (1-16:1, 2-18:1), cytoplasm (iso1), EC 3.1.3.-, 3.1.3.36
   H2O [cytoplasm] + 1-phosphatidyl-1D-myo-inositol 4,5-bisphosphate (1-16:1, 2-18:1) [cytoplasm] + 8.77606 Phosphatidylinositol 4,5-bisphosphate 5-phosphatase INP51 [cell envelope] -> 2 H+ [cytoplasm] + phosphate [cytoplasm] + 1-phosphatidyl-1D-myo-inositol 4-phosphate (1-16:1, 2-18:1) [cytoplasm]
   Genes: INP51 [YIL002C]
   Evidence: PMID 22345606

303. PI 4-P phosphatase (1-16:1, 2-18:1), cytoplasm (iso1), EC 3.1.3.-, 3.1.3.36
   H2O + 1-phosphatidyl-1D-myo-inositol 4-phosphate (1-16:1, 2-18:1) + 1.74879 Polyphosphatidylinositol phosphatase INP52 -> 2 H+ + phosphate + 1-phosphatidyl-1D-myo-inositol (1-16:1, 2-18:1)  (cytoplasm)
   Genes: INP52 [YNL106C]
   Evidence: PMID 22345606

304. PI 4-P phosphatase (1-16:1, 2-18:1), cytoplasm (iso2), EC 3.1.3.-, 3.1.3.36
   H2O + 1-phosphatidyl-1D-myo-inositol 4-phosphate (1-16:1, 2-18:1) + 1.33182 Polyphosphatidylinositol phosphatase INP53 -> 2 H+ + phosphate + 1-phosphatidyl-1D-myo-inositol (1-16:1, 2-18:1)  (cytoplasm)
   Genes: INP53 [YOR109W]
   Evidence: PMID 22345606

305. PI 4,5-P2 phosphatase (1-16:1, 2-18:1), cytoplasm (iso2), EC 3.1.3.-, 3.1.3.36
   H2O + 1-phosphatidyl-1D-myo-inositol 4,5-bisphosphate (1-16:1, 2-18:1) + 1.74879 Polyphosphatidylinositol phosphatase INP52 -> 2 H+ + phosphate + 1-phosphatidyl-1D-myo-inositol 4-phosphate (1-16:1, 2-18:1)  (cytoplasm)
   Genes: INP52 [YNL106C]
   Evidence: PMID 22345606

306. PI 4,5-P2 phosphatase (1-16:1, 2-18:1), cytoplasm (iso3), EC 3.1.3.-, 3.1.3.36
   H2O + 1-phosphatidyl-1D-myo-inositol 4,5-bisphosphate (1-16:1, 2-18:1) + 1.33182 Polyphosphatidylinositol phosphatase INP53 -> 2 H+ + phosphate + 1-phosphatidyl-1D-myo-inositol 4-phosphate (1-16:1, 2-18:1)  (cytoplasm)
   Genes: INP53 [YOR109W]
   Evidence: PMID 22345606

307. PI 4,5-P2 phosphatase (1-18:0, 2-18:1), cytoplasm (iso1), EC 3.1.3.-, 3.1.3.36
   H2O [cytoplasm] + 1-phosphatidyl-1D-myo-inositol 4,5-bisphosphate (1-18:0, 2-18:1) [cytoplasm] + 8.77606 Phosphatidylinositol 4,5-bisphosphate 5-phosphatase INP51 [cell envelope] -> 2 H+ [cytoplasm] + phosphate [cytoplasm] + 1-phosphatidyl-1D-myo-inositol 4-phosphate (1-18:0, 2-18:1) [cytoplasm]
   Genes: INP51 [YIL002C]
   Evidence: PMID 22345606

308. PI 4-P phosphatase (1-18:0, 2-18:1), cytoplasm (iso1), EC 3.1.3.-, 3.1.3.36
   H2O + 1-phosphatidyl-1D-myo-inositol 4-phosphate (1-18:0, 2-18:1) + 1.74879 Polyphosphatidylinositol phosphatase INP52 -> 2 H+ + phosphate + 1-phosphatidyl-1D-myo-inositol (1-18:0, 2-18:1)  (cytoplasm)
   Genes: INP52 [YNL106C]
   Evidence: PMID 22345606

309. PI 4-P phosphatase (1-18:0, 2-18:1), cytoplasm (iso2), EC 3.1.3.-, 3.1.3.36
   H2O + 1-phosphatidyl-1D-myo-inositol 4-phosphate (1-18:0, 2-18:1) + 1.33182 Polyphosphatidylinositol phosphatase INP53 -> 2 H+ + phosphate + 1-phosphatidyl-1D-myo-inositol (1-18:0, 2-18:1)  (cytoplasm)
   Genes: INP53 [YOR109W]
   Evidence: PMID 22345606

310. PI 4,5-P2 phosphatase (1-18:0, 2-18:1), cytoplasm (iso2), EC 3.1.3.-, 3.1.3.36
   H2O + 1-phosphatidyl-1D-myo-inositol 4,5-bisphosphate (1-18:0, 2-18:1) + 1.74879 Polyphosphatidylinositol phosphatase INP52 -> 2 H+ + phosphate + 1-phosphatidyl-1D-myo-inositol 4-phosphate (1-18:0, 2-18:1)  (cytoplasm)
   Genes: INP52 [YNL106C]
   Evidence: PMID 22345606

311. PI 4,5-P2 phosphatase (1-18:0, 2-18:1), cytoplasm (iso3), EC 3.1.3.-, 3.1.3.36
   H2O + 1-phosphatidyl-1D-myo-inositol 4,5-bisphosphate (1-18:0, 2-18:1) + 1.33182 Polyphosphatidylinositol phosphatase INP53 -> 2 H+ + phosphate + 1-phosphatidyl-1D-myo-inositol 4-phosphate (1-18:0, 2-18:1)  (cytoplasm)
   Genes: INP53 [YOR109W]
   Evidence: PMID 22345606

312. PI 4,5-P2 phosphatase (1-18:1, 2-18:1), cytoplasm (iso1), EC 3.1.3.-, 3.1.3.36
   H2O [cytoplasm] + 1-phosphatidyl-1D-myo-inositol 4,5-bisphosphate (1-18:1, 2-18:1) [cytoplasm] + 8.77606 Phosphatidylinositol 4,5-bisphosphate 5-phosphatase INP51 [cell envelope] -> 2 H+ [cytoplasm] + phosphate [cytoplasm] + 1-phosphatidyl-1D-myo-inositol 4-phosphate (1-18:1, 2-18:1) [cytoplasm]
   Genes: INP51 [YIL002C]
   Evidence: PMID 22345606

313. PI 4-P phosphatase (1-18:1, 2-18:1), cytoplasm (iso1), EC 3.1.3.-, 3.1.3.36
   H2O + 1-phosphatidyl-1D-myo-inositol 4-phosphate (1-18:1, 2-18:1) + 1.74879 Polyphosphatidylinositol phosphatase INP52 -> 2 H+ + phosphate + 1-phosphatidyl-1D-myo-inositol (1-18:1, 2-18:1)  (cytoplasm)
   Genes: INP52 [YNL106C]
   Evidence: PMID 22345606

314. PI 4-P phosphatase (1-18:1, 2-18:1), cytoplasm (iso2), EC 3.1.3.-, 3.1.3.36
   H2O + 1-phosphatidyl-1D-myo-inositol 4-phosphate (1-18:1, 2-18:1) + 1.33182 Polyphosphatidylinositol phosphatase INP53 -> 2 H+ + phosphate + 1-phosphatidyl-1D-myo-inositol (1-18:1, 2-18:1)  (cytoplasm)
   Genes: INP53 [YOR109W]
   Evidence: PMID 22345606

315. PI 4,5-P2 phosphatase (1-18:1, 2-18:1), cytoplasm (iso2), EC 3.1.3.-, 3.1.3.36
   H2O + 1-phosphatidyl-1D-myo-inositol 4,5-bisphosphate (1-18:1, 2-18:1) + 1.74879 Polyphosphatidylinositol phosphatase INP52 -> 2 H+ + phosphate + 1-phosphatidyl-1D-myo-inositol 4-phosphate (1-18:1, 2-18:1)  (cytoplasm)
   Genes: INP52 [YNL106C]
   Evidence: PMID 22345606

316. PI 4,5-P2 phosphatase (1-18:1, 2-18:1), cytoplasm (iso3), EC 3.1.3.-, 3.1.3.36
   H2O + 1-phosphatidyl-1D-myo-inositol 4,5-bisphosphate (1-18:1, 2-18:1) + 1.33182 Polyphosphatidylinositol phosphatase INP53 -> 2 H+ + phosphate + 1-phosphatidyl-1D-myo-inositol 4-phosphate (1-18:1, 2-18:1)  (cytoplasm)
   Genes: INP53 [YOR109W]
   Evidence: PMID 22345606

317. 5-diphosphoinositol-1,2,3,4,6-pentakisphosphate diphosphohydrolase, EC 3.6.1.52, 3.6.1.60
   5-diphospho-1D-myo-inositol pentakisphosphate + H2O + 0.0768733 Diphosphoinositol polyphosphate phosphohydrolase DDP1 -> H+ + myo-inositol hexakisphosphate + phosphate  (cytoplasm)
   Genes: DDP1 [YOR163W]
   Evidence: PMID 10419486
   KEGG R05779; MetaNetX MNXR103044

318. 5PP-IP5 pyrophosphorylation to 4,5-PP2-IP4, EC 2.7.4.21, 2.7.4.24
   5-diphospho-1D-myo-inositol pentakisphosphate + 2 H+ + phosphate + 4.80094 Inositol hexakisphosphate and diphosphoinositol-pentakisphosphate kinase -> 4,5-bis(diphospho)-1D-myo-inositol tetrakisphosphate + H2O  (cytoplasm)
   Genes: VIP1 [YLR410W]
   Evidence: PMID 17412958

319. 5PP-IP5 pyrophosphorylation to 4,5-PP2-IP4 (rev), EC 2.7.4.21, 2.7.4.24
   4,5-bis(diphospho)-1D-myo-inositol tetrakisphosphate + H2O + 4.80094 Inositol hexakisphosphate and diphosphoinositol-pentakisphosphate kinase -> 5-diphospho-1D-myo-inositol pentakisphosphate + 2 H+ + phosphate  (cytoplasm)
   Genes: VIP1 [YLR410W]
   Evidence: PMID 17412958

320. 5PP-IP5 pyrophosphorylation to 5,6-PP2-IP4, EC 2.7.4.21, 2.7.4.24
   5-diphospho-1D-myo-inositol pentakisphosphate + 2 H+ + phosphate + 4.80094 Inositol hexakisphosphate and diphosphoinositol-pentakisphosphate kinase -> 5,6-bis(diphospho)-1D-myo-inositol tetrakisphosphate + H2O  (cytoplasm)
   Genes: VIP1 [YLR410W]
   Evidence: PMID 17412958

321. diphosphoinositol-1,3,4,6-tetrakisphosphate diphosphohydrolase, EC 3.6.1.52, 3.6.1.60
   5,6-bis(diphospho)-1D-myo-inositol tetrakisphosphate + 3 H2O + 1.16077 Diphosphoinositol polyphosphate phosphohydrolase DDP1 -> 3 H+ + myo-inositol 1,3,4,5,6-pentakisphosphate + 3 phosphate  (cytoplasm)
   Genes: DDP1 [YOR163W]
   Evidence: PMID 10419486

322. 5PP-IP5 pyrophosphorylation to 5,6-PP2-IP4 (rev), EC 2.7.4.21, 2.7.4.24
   5,6-bis(diphospho)-1D-myo-inositol tetrakisphosphate + H2O + 4.80094 Inositol hexakisphosphate and diphosphoinositol-pentakisphosphate kinase -> 5-diphospho-1D-myo-inositol pentakisphosphate + 2 H+ + phosphate  (cytoplasm)
   Genes: VIP1 [YLR410W]
   Evidence: PMID 17412958